Path2Models BMID000000142803: Porphyrin and chlorophyll metabolism
Organism: Candidatus Kinetoplastibacterium desouzaii TCC079E
12 reactions and 11 genes.
The model assigns no subsystems; reactions are grouped by the KEGG pathway of their KEGG reaction, so a group may be only a fragment of its pathway. Arrows are two-way because the pipeline did not curate directions.

- 2 H(+) + heme b ⇌ Fe(2+) + Protoporphyrin in the intracellular. protoheme ferro-lyase (protoporphyrin-forming) (EC 4.99.1.1), encoded by CDSE_0823.
- H(+) + 2 S-adenosyl-L-homocysteine + dihydrosirohydrochlorin ⇌ 2 S-adenosyl-L-methionine + uroporphyrinogen III(8-) in the intracellular. S-adenosyl-L-methionine:uroporphyrin-III C-methyltransferase (EC 2.1.1.107), encoded by CDSE_0448.
- 2 CO(2) + 2 5'-deoxyadenosine + protoporphyrinogen(2-) + 2 L-methionine zwitterion ⇌ 2 S-adenosyl-L-methionine + coproporphyrinogen III(4-) in the intracellular. coproporphyrinogen-III:S-adenosyl-L-methionine oxidoreductase(decarboxylating) (EC 1.3.99.22), encoded by CDSE_0610 or CDSE_0437.
- 2 H(+) + dioxygen + coproporphyrinogen III(4-) ⇌ 2 CO(2) + 2 H2O + protoporphyrinogen(2-) in the intracellular. Coproporphyrinogen:oxygen oxidoreductase(decarboxylating) (EC 1.3.3.3), encoded by CDSE_0437 or CDSE_0610.
- 4 H(+) + uroporphyrinogen III(8-) ⇌ 4 CO(2) + coproporphyrinogen III(4-) in the intracellular. Uroporphyrinogen-III carboxy-lyase (EC 4.1.1.37), encoded by CDSE_0269.
- 4 H(+) + uroporphyrinogen I ⇌ 4 CO(2) + coproporphyrinogen I in the intracellular. Uroporphyrinogen I carboxy-lyase (EC 4.1.1.37), encoded by CDSE_0269.
- H2O + uroporphyrinogen III(8-) ⇌ preuroporphyrinogen(8-) in the intracellular. Hydroxymethylbilane hydro-lyase(cyclizing) (EC 4.2.1.75), encoded by CDSE_0447.
- H2O + 4 porphobilinogen(1-) ⇌ 4 NH4(+) + preuroporphyrinogen(8-) in the intracellular. porphobilinogen:(4-[2-carboxyethyl]-3-[carboxymethyl]pyrrol-2-yl)methyltransferase (hydrolysing) (EC 2.5.1.61, 4.2.1.24, 4.3.1.8), encoded by CDSE_0446.
- H(+) + 2 H2O + porphobilinogen(1-) ⇌ 2 5-aminolevulinate in the intracellular. 5-aminolevulinate hydro-lyase (adding 5-aminolevulinate and cyclizing; porphobilinogen-forming) (EC 4.2.1.24), encoded by CDSE_0152.
- 5-aminolevulinate ⇌ (S)-4-amino-5-oxopentanoic acid zwitterion in the intracellular. (S)-4-Amino-5-oxopentanoate 4,5-aminomutase (EC 5.4.3.8), encoded by CDSE_0056.
- H(+) + NADPH + L-glutamyl-tRNA(Glu) ⇌ (S)-4-amino-5-oxopentanoic acid zwitterion + NADP(+) + tRNA(Glu) in the intracellular. L-glutamate-semialdehyde: NADP+ oxidoreductase(L-glutamyl-tRNA(Glu)-forming) (EC 1.2.1.70), encoded by CDSE_0283.
- ATP + L-glutamate + tRNA(Glu) ⇌ diphosphate(3-) + AMP + L-glutamyl-tRNA(Glu) in the intracellular. L-glutamate:tRNA(Glu) ligase (AMP-forming) (EC 6.1.1.17, 6.1.1.24), encoded by CDSE_0039.

Genes: CDSE_0610, CDSE_0437, CDSE_0823, CDSE_0269, CDSE_0447, CDSE_0448, CDSE_0446, CDSE_0152, CDSE_0056, CDSE_0283, CDSE_0039